Pathway: Metabolic pathways - Scedosporium apiospermum (part 3 of 8)
KEGG pathway sapo01100
Organism: Scedosporium apiospermum (Eukaryotes > Fungi > Ascomycetes > Sordariomycetes)
Genes are placed on KEGG's reference pathway by orthology. The organism may not use every step.

## beta-Oxidation (module M00087, partly present)
(16) 3-Oxodecanoyl-CoA <=> Octanoyl-CoA + Acetyl-CoA. Octanoyl-CoA + Acetyl-CoA <=> CoA + 3-Oxodecanoyl-CoA (R03778, EC 2.3.1.16). Catalysed by acetyl-CoA acyltransferase 1: SAPIO_CDS1549, SAPIO_CDS8093.
(17) Octanoyl-CoA <=> trans-Oct-2-enoyl-CoA. Octanoyl-CoA + FAD <=> trans-Oct-2-enoyl-CoA + FADH2 (R03777, EC 1.3.8.7). Catalysed by acyl-CoA dehydrogenase: SAPIO_CDS8896.
(18) trans-Oct-2-enoyl-CoA <=> (S)-3-Hydroxyoctanoyl-CoA. (S)-3-Hydroxyoctanoyl-CoA <=> trans-Oct-2-enoyl-CoA + H2O (R04746, EC 4.2.1.17). Catalysed by enoyl-CoA hydratase: SAPIO_CDS5755.
(19) (S)-3-Hydroxyoctanoyl-CoA <=> 3-Oxooctanoyl-CoA. Reaction R04745. No gene is listed for this step.
(20) 3-Oxooctanoyl-CoA <=> Hexanoyl-CoA + Acetyl-CoA. Hexanoyl-CoA + Acetyl-CoA <=> CoA + 3-Oxooctanoyl-CoA (R04747, EC 2.3.1.16). Catalysed by acetyl-CoA acyltransferase 1: SAPIO_CDS1549, SAPIO_CDS8093.
(21) Hexanoyl-CoA <=> trans-Hex-2-enoyl-CoA. Hexanoyl-CoA + FAD <=> trans-Hex-2-enoyl-CoA + FADH2 (R04751, EC 1.3.8.5, 1.3.8.7). Catalysed by acyl-CoA dehydrogenase: SAPIO_CDS8896; short-chain 2-methylacyl-CoA dehydrogenase: SAPIO_CDS7574.
(22) trans-Hex-2-enoyl-CoA <=> (S)-Hydroxyhexanoyl-CoA. (S)-Hydroxyhexanoyl-CoA <=> trans-Hex-2-enoyl-CoA + H2O (R04749, EC 4.2.1.17). Catalysed by enoyl-CoA hydratase: SAPIO_CDS5755.
(23) (S)-Hydroxyhexanoyl-CoA <=> 3-Oxohexanoyl-CoA. Reaction R04748. No gene is listed for this step.
(24) 3-Oxohexanoyl-CoA <=> Butanoyl-CoA + Acetyl-CoA. Acetyl-CoA + Butanoyl-CoA <=> CoA + 3-Oxohexanoyl-CoA (R01177, EC 2.3.1.16, 2.3.1.9). Catalysed by acetyl-CoA C-acetyltransferase: SAPIO_CDS5529, SAPIO_CDS7305; acetyl-CoA acyltransferase 1: SAPIO_CDS1549, SAPIO_CDS8093.
(25) Butanoyl-CoA <=> Crotonoyl-CoA. Butanoyl-CoA + FAD <=> FADH2 + Crotonoyl-CoA (R01175, EC 1.3.8.7). Catalysed by acyl-CoA dehydrogenase: SAPIO_CDS8896; short-chain 2-methylacyl-CoA dehydrogenase: SAPIO_CDS7574.
(26) Crotonoyl-CoA <=> (S)-3-Hydroxybutanoyl-CoA. (S)-3-Hydroxybutanoyl-CoA <=> Crotonoyl-CoA + H2O (R03026, EC 4.2.1.17). Catalysed by enoyl-CoA hydratase: SAPIO_CDS5755.
(27) (S)-3-Hydroxybutanoyl-CoA <=> Acetoacetyl-CoA. Reaction R01975. No gene is listed for this step.
(28) Acetoacetyl-CoA <=> Acetyl-CoA. 2 Acetyl-CoA <=> CoA + Acetoacetyl-CoA (R00238, EC 2.3.1.16, 2.3.1.9). Catalysed by acetyl-CoA C-acetyltransferase: SAPIO_CDS5529, SAPIO_CDS7305; acetyl-CoA acyltransferase 1: SAPIO_CDS1549, SAPIO_CDS8093.

## N-glycan precursor biosynthesis (module M00055, partly present)
(1) Dolichyl phosphate <=> N-Acetyl-D-glucosaminyldiphosphodolichol. UDP-N-acetyl-alpha-D-glucosamine + Dolichyl phosphate <=> UMP + N-Acetyl-D-glucosaminyldiphosphodolichol (R05969, EC 2.7.8.15). Catalysed by UDP-N-acetylglucosamine--dolichyl-phosphate N-acetylglucosaminephosphotransferase: SAPIO_CDS7037.
(2) N-Acetyl-D-glucosaminyldiphosphodolichol <=> N,N'-Chitobiosyldiphosphodolichol. Reaction R05970. No gene is listed for this step.
(3) N,N'-Chitobiosyldiphosphodolichol <=> (GlcNAc)2 (Man)1 (PP-Dol)1. GDP-D-mannose + N,N'-Chitobiosyldiphosphodolichol <=> GDP + G00003 (R05972, EC 2.4.1.142). Catalysed by beta-1,4-mannosyltransferase: SAPIO_CDS8446.
(4) (GlcNAc)2 (Man)1 (PP-Dol)1 <=> (GlcNAc)2 (Man)2 (PP-Dol)1. GDP-D-mannose + G00003 <=> GDP + G00004 (R05973, EC 2.4.1.132). Catalysed by alpha-1,3/alpha-1,6-mannosyltransferase: SAPIO_CDS1116.
(5) (GlcNAc)2 (Man)2 (PP-Dol)1 <=> (GlcNAc)2 (Man)3 (PP-Dol)1. GDP-D-mannose + G00004 <=> GDP + G00005 (R06238, EC 2.4.1.257). Catalysed by alpha-1,3/alpha-1,6-mannosyltransferase: SAPIO_CDS1116.
(6) (GlcNAc)2 (Man)3 (PP-Dol)1 <=> (GlcNAc)2 (Man)4 (PP-Dol)1. G00005 + GDP-D-mannose <=> G10526 + GDP (R06127, EC 2.4.1.131). Catalysed by alpha-1,2-mannosyltransferase: SAPIO_CDS6025.
(7) (GlcNAc)2 (Man)4 (PP-Dol)1 <=> (GlcNAc)2 (Man)5 (PP-Dol)1. G10526 + GDP-D-mannose <=> G00006 + GDP (R06128, EC 2.4.1.131). Catalysed by alpha-1,2-mannosyltransferase: SAPIO_CDS6025.
(8) (GlcNAc)2 (Man)5 (PP-Dol)1 <=> (GlcNAc)2 (Man)6 (PP-Dol)1. Dolichyl phosphate D-mannose + G00006 <=> Dolichyl phosphate + G10595 (R06258, EC 2.4.1.258). Catalysed by alpha-1,3-mannosyltransferase: SAPIO_CDS7572.
(9) (GlcNAc)2 (Man)6 (PP-Dol)1 <=> (GlcNAc)2 (Man)7 (PP-Dol)1. Dolichyl phosphate D-mannose + G10595 <=> Dolichyl phosphate + G10596 (R06259, EC 2.4.1.259). Catalysed by alpha-1,2-mannosyltransferase: SAPIO_CDS8438.
(10) (GlcNAc)2 (Man)7 (PP-Dol)1 <=> (GlcNAc)2 (Man)8 (PP-Dol)1. Dolichyl phosphate D-mannose + G10596 <=> Dolichyl phosphate + G10597 (R06260, EC 2.4.1.260). Catalysed by alpha-1,6-mannosyltransferase: SAPIO_CDS0782.
(11) (GlcNAc)2 (Man)8 (PP-Dol)1 <=> (GlcNAc)2 (Man)9 (PP-Dol)1. Dolichyl phosphate D-mannose + G10597 <=> Dolichyl phosphate + G00007 (R06261, EC 2.4.1.261). Catalysed by alpha-1,2-mannosyltransferase: SAPIO_CDS8438.
(12) From the substrate of step 1: Dolichyl phosphate <=> Dolichyl beta-D-glucosyl phosphate. UDP-glucose + Dolichyl phosphate <=> UDP + Dolichyl beta-D-glucosyl phosphate (R01005, EC 2.4.1.117). Catalysed by dolichyl-phosphate beta-glucosyltransferase: SAPIO_CDS7172.
(13) Dolichyl beta-D-glucosyl phosphate + (GlcNAc)2 (Man)9 (PP-Dol)1 <=> (Glc)1 (GlcNAc)2 (Man)9 (PP-Dol)1. Dolichyl D-glucosyl phosphate + G00007 <=> Dolichyl phosphate + G10598 (R06262, EC 2.4.1.267). Catalysed by alpha-1,3-glucosyltransferase: SAPIO_CDS6781.
(14) (Glc)1 (GlcNAc)2 (Man)9 (PP-Dol)1 <=> (Glc)2 (GlcNAc)2 (Man)9 (PP-Dol)1. Dolichyl D-glucosyl phosphate + G10598 <=> Dolichyl phosphate + G10599 (R06263, EC 2.4.1.265). Catalysed by alpha-1,3-glucosyltransferase: SAPIO_CDS1695.
(15) (Glc)2 (GlcNAc)2 (Man)9 (PP-Dol)1 <=> (Glc)3 (GlcNAc)2 (Man)9 (PP-Dol)1. Dolichyl D-glucosyl phosphate + G10599 <=> Dolichyl phosphate + G00008 (R06264, EC 2.4.1.256). Catalysed by alpha-1,2-glucosyltransferase: SAPIO_CDS7584.

## Cholesterol biosynthesis, FPP => cholesterol (module M00101, partly present)
(1) trans,trans-Farnesyl diphosphate <=> Presqualene diphosphate. Reaction R00702 (SAPIO_CDS6942, SAPIO_CDS7603), as in step 1 of module M00102.
(2) Presqualene diphosphate <=> Squalene. Reaction R02872 (SAPIO_CDS6942, SAPIO_CDS7603), as in step 2 of module M00102.
(3) Squalene <=> (S)-2,3-Epoxysqualene. Reaction R02874 (SAPIO_CDS8059), as in step 3 of module M00102.
(4) (S)-2,3-Epoxysqualene <=> Lanosterol. Reaction R03199 (SAPIO_CDS8304), as in step 4 of module M00102.
(5) Lanosterol <=> 4,4-Dimethyl-5alpha-cholesta-8,14,24-trien-3beta-ol. Reaction R05640 (SAPIO_CDS3145), as in step 5 of module M00102.
(6) 4,4-Dimethyl-5alpha-cholesta-8,14,24-trien-3beta-ol <=> 14-Demethyllanosterol. Reaction R05639 (SAPIO_CDS5871), as in step 6 of module M00102.
(7) 14-Demethyllanosterol <=> 4alpha-Methylzymosterol-4-carboxylate. Reaction R07509 (SAPIO_CDS7179), as in step 7 of module M00102.
(8) 4alpha-Methylzymosterol-4-carboxylate <=> 3-Keto-4-methylzymosterol. Reaction R07494 (SAPIO_CDS3130), as in step 8 of module M00102.
(9) 3-Keto-4-methylzymosterol <=> 4alpha-Methylzymosterol. Reaction R07495 (SAPIO_CDS8162), as in step 9 of module M00102.
(10) 4alpha-Methylzymosterol <=> 4alpha-Carboxy-5alpha-cholesta-8,24-dien-3beta-ol. Reaction R12403 (SAPIO_CDS7179), as in step 10 of module M00102.
(11) 4alpha-Carboxy-5alpha-cholesta-8,24-dien-3beta-ol <=> Zymosterone. Reaction R12404 (SAPIO_CDS3130), as in step 11 of module M00102.
(12) Zymosterone <=> Zymosterol. Reaction R12405 (SAPIO_CDS8162), as in step 12 of module M00102.
(13) Zymosterol <=> 5alpha-Cholest-8-en-3beta-ol. Reaction R07498. No gene is listed for this step.
(14) 5alpha-Cholest-8-en-3beta-ol <=> Lathosterol. Lathosterol <=> 5alpha-Cholest-8-en-3beta-ol (R03353, EC 5.3.3.5). Catalysed by cholestenol Delta-isomerase: SAPIO_CDS5322, SAPIO_CDS7724, SAPIO_CDS9047.
(15) Lathosterol <=> 7-Dehydrocholesterol. Lathosterol + 2 Ferrocytochrome b5 + Oxygen + 2 H+ <=> 7-Dehydrocholesterol + 2 Ferricytochrome b5 + 2 H2O (R07215, EC 1.14.19.20). Catalysed by Delta7-sterol 5-desaturase: SAPIO_CDS2999, SAPIO_CDS7892.
(16) 7-Dehydrocholesterol <=> Cholesterol. Reaction R01451 or R01456. No gene is listed for this step.

## Pentose phosphate pathway (Pentose phosphate cycle) (module M00004, partly present)
(1) beta-D-Glucose 6-phosphate <=> D-Glucono-1,5-lactone 6-phosphate. beta-D-Glucose 6-phosphate + NADP+ <=> D-Glucono-1,5-lactone 6-phosphate + NADPH + H+ (R02736, EC 1.1.1.363, 1.1.1.49). Catalysed by glucose-6-phosphate 1-dehydrogenase: SAPIO_CDS3683. Alternatively: beta-D-Glucose 6-phosphate + NAD+ <=> D-Glucono-1,5-lactone 6-phosphate + NADH + H+ (R10907, EC 1.1.1.363). Catalysed by glucose-6-phosphate 1-dehydrogenase: SAPIO_CDS3683.
(2) D-Glucono-1,5-lactone 6-phosphate <=> 6-Phospho-D-gluconate. Reaction R02035. No gene is listed for this step.
(3) 6-Phospho-D-gluconate <=> D-Ribulose 5-phosphate. 6-Phospho-D-gluconate + NADP+ <=> D-Ribulose 5-phosphate + CO2 + NADPH + H+ (R01528, EC 1.1.1.44). Catalysed by 6-phosphogluconate dehydrogenase: SAPIO_CDS3366. Alternatively: 6-Phospho-D-gluconate + NAD+ <=> D-Ribulose 5-phosphate + CO2 + NADH + H+ (R10221, EC 1.1.1.343). Catalysed by 6-phosphogluconate dehydrogenase: SAPIO_CDS3366.
(4) D-Ribulose 5-phosphate <=> D-Xylulose 5-phosphate. Reaction R01529 (SAPIO_CDS8992), as in step 4 of module M00007.
(5) From the product of step 3: D-Ribulose 5-phosphate <=> D-Ribose 5-phosphate. Reaction R01056 (SAPIO_CDS9777), as in step 5 of module M00007.
(6) D-Ribose 5-phosphate + D-Xylulose 5-phosphate <=> Sedoheptulose 7-phosphate + D-Glyceraldehyde 3-phosphate. Reaction R01641 (SAPIO_CDS10826), as in step 3 of module M00007.
(7) Sedoheptulose 7-phosphate + D-Glyceraldehyde 3-phosphate <=> D-Erythrose 4-phosphate + D-Fructose 6-phosphate. Reaction R08575 (SAPIO_CDS7435), as in step 2 of module M00007.
(8) D-Erythrose 4-phosphate + D-Xylulose 5-phosphate <=> D-Fructose 6-phosphate + D-Glyceraldehyde 3-phosphate. Reaction R01067 (SAPIO_CDS10826), as in step 1 of module M00007.
(9) D-Fructose 6-phosphate <=> alpha-D-Glucose 6-phosphate. Reaction R13199 (SAPIO_CDS8485), as in step 2 of module M00001.
(10) alpha-D-Glucose 6-phosphate <=> beta-D-Glucose 6-phosphate (R02739, EC 5.1.3.15, 5.3.1.9). Catalysed by glucose-6-phosphate 1-epimerase: SAPIO_CDS5607; glucose-6-phosphate isomerase: SAPIO_CDS8485.

## Tetrahydrofolate biosynthesis, GTP => THF (module M00126, partly present)
(1) GTP <=> Formamidopyrimidine nucleoside triphosphate. GTP + H2O <=> Formamidopyrimidine nucleoside triphosphate (R00428, EC 3.5.4.16). Catalysed by GTP cyclohydrolase IA: SAPIO_CDS10469.
(2) Formamidopyrimidine nucleoside triphosphate <=> 2,5-Diaminopyrimidine nucleoside triphosphate. Formamidopyrimidine nucleoside triphosphate + H2O <=> 2,5-Diaminopyrimidine nucleoside triphosphate + Formate (R05046, EC 3.5.4.16). Catalysed by GTP cyclohydrolase IA: SAPIO_CDS10469.
(3) 2,5-Diaminopyrimidine nucleoside triphosphate <=> 2,5-Diamino-6-(5'-triphosphoryl-3',4'-trihydroxy-2'-oxopentyl)-amino-4-oxopyrimidine (R05048, EC 3.5.4.16). Catalysed by GTP cyclohydrolase IA: SAPIO_CDS10469.
(4) 2,5-Diamino-6-(5'-triphosphoryl-3',4'-trihydroxy-2'-oxopentyl)-amino-4-oxopyrimidine <=> 7,8-Dihydroneopterin 3'-triphosphate. 7,8-Dihydroneopterin 3'-triphosphate + H2O <=> 2,5-Diamino-6-(5'-triphosphoryl-3',4'-trihydroxy-2'-oxopentyl)-amino-4-oxopyrimidine (R04639, EC 3.5.4.16). Catalysed by GTP cyclohydrolase IA: SAPIO_CDS10469.
(5) 7,8-Dihydroneopterin 3'-triphosphate <=> Dihydroneopterin phosphate. Reaction R04638. No gene is listed for this step.
(6) Dihydroneopterin phosphate <=> 7,8-Dihydroneopterin. Reaction R04621. No gene is listed for this step.
  Alternative to steps 5-6: 7,8-Dihydroneopterin 3'-triphosphate <=> 7,8-Dihydroneopterin. 7,8-Dihydroneopterin 3'-triphosphate + 3 H2O <=> 7,8-Dihydroneopterin + 3 Orthophosphate (R04620, EC 3.1.3.1). Catalysed by alkaline phosphatase: SAPIO_CDS2133; alkaline phosphatase D: SAPIO_CDS10391, SAPIO_CDS2200.
(7) 7,8-Dihydroneopterin <=> 6-(Hydroxymethyl)-7,8-dihydropterin. Reaction R03504. No gene is listed for this step.
(8) 6-(Hydroxymethyl)-7,8-dihydropterin <=> 6-Hydroxymethyl-7,8-dihydropterin diphosphate. ATP + 6-(Hydroxymethyl)-7,8-dihydropterin <=> AMP + 6-Hydroxymethyl-7,8-dihydropterin diphosphate (R03503, EC 2.7.6.3). Catalysed by 2-amino-4-hydroxy-6-hydroxymethyldihydropteridine diphosphokinase / dihydropteroate synthase: SAPIO_CDS8367.
(9) From the product of step 7: 6-(Hydroxymethyl)-7,8-dihydropterin <=> Dihydropteroate. 6-(Hydroxymethyl)-7,8-dihydropterin + 4-Aminobenzoate <=> Dihydropteroate + H2O (R03066, EC 2.5.1.15). Catalysed by 2-amino-4-hydroxy-6-hydroxymethyldihydropteridine diphosphokinase / dihydropteroate synthase: SAPIO_CDS8367.
(10) From the product of step 8: 6-Hydroxymethyl-7,8-dihydropterin diphosphate <=> Dihydropteroate. 6-Hydroxymethyl-7,8-dihydropterin diphosphate + 4-Aminobenzoate <=> Diphosphate + Dihydropteroate (R03067, EC 2.5.1.15). Catalysed by 2-amino-4-hydroxy-6-hydroxymethyldihydropteridine diphosphokinase / dihydropteroate synthase: SAPIO_CDS8367.
(11) Dihydropteroate <=> Dihydrofolate. ATP + Dihydropteroate + L-Glutamate <=> ADP + Orthophosphate + Dihydrofolate (R02237, EC 6.3.2.12, 6.3.2.17). Catalysed by folylpolyglutamate synthase: SAPIO_CDS1294; dihydrofolate synthase: SAPIO_CDS10795.
(12) Dihydrofolate <=> Tetrahydrofolate. Reaction R00936 or R00939. No gene is listed for this step.

## GPI-anchor biosynthesis, core oligosaccharide (module M00065, partly present)
(1) 1-Phosphatidyl-D-myo-inositol <=> (GlcNAc)1 (Ino-P)1. UDP-N-acetyl-D-glucosamine + 1-Phosphatidyl-D-myo-inositol <=> UDP + G00143 (R05916, EC 2.4.1.198). Catalysed by phosphatidylinositol N-acetylglucosaminyltransferase subunit A: SAPIO_CDS1070; phosphatidylinositol N-acetylglucosaminyltransferase subunit C: SAPIO_CDS5130; phosphatidylinositol N-acetylglucosaminyltransferase subunit Q: SAPIO_CDS5022; dolichol phosphate-mannose biosynthesis regulatory protein: SAPIO_CDS0229.
(2) (GlcNAc)1 (Ino-P)1 <=> (GlcN)1 (Ino-P)1. G00143 + H2O <=> G00144 + Acetate (R05917, EC 3.5.1.89). Catalysed by N-acetylglucosaminylphosphatidylinositol deacetylase: SAPIO_CDS0304, SAPIO_CDS2073.
(3) (GlcN)1 (Ino-P)1 <=> (GlcN)1 (Ino(acyl)-P)1. G00144 + Palmitoyl-CoA <=> G00145 + CoA (R05918, EC 2.3.-.-). Catalysed by glucosaminylphosphatidylinositol acyltransferase: SAPIO_CDS1348.
(4) (GlcN)1 (Ino(acyl)-P)1 <=> (GlcN)1 (Ino(acyl)-P)1 (Man)1. Dolichyl phosphate D-mannose + G00145 <=> Dolichyl phosphate + G00146 (R05919, EC 2.4.1.-). Catalysed by GPI mannosyltransferase 1 subunit M: SAPIO_CDS7606.
(5) (GlcN)1 (Ino(acyl)-P)1 (Man)1 <=> (GlcN)1 (Ino(acyl)-P)1 (Man)2. G00146 + Dolichyl phosphate D-mannose <=> G13128 + Dolichyl phosphate (R12350, EC 2.4.1.-). Catalysed by GPI mannosyltransferase 2: SAPIO_CDS9092.
(6) (GlcN)1 (Ino(acyl)-P)1 (Man)2 <=> (GlcN)1 (Ino(acyl)-P)1 (Man)2 (EtN)1 (P)1. G13128 + Phosphatidylethanolamine <=> G00148 + 1,2-Diacyl-sn-glycerol (R12351, EC 2.7.-.-). Catalysed by GPI ethanolamine phosphate transferase 1: SAPIO_CDS0836.
(7) (GlcN)1 (Ino(acyl)-P)1 (Man)2 (EtN)1 (P)1 <=> (GlcN)1 (Ino(acyl)-P)1 (Man)3 (EtN)1 (P)1. Dolichyl phosphate D-mannose + G00148 <=> Dolichyl phosphate + G00149 (R05922, EC 2.4.1.-). Catalysed by GPI mannosyltransferase 3: SAPIO_CDS7785.
(8) (GlcN)1 (Ino(acyl)-P)1 (Man)3 (EtN)1 (P)1 <=> (GlcN)1 (Ino(acyl)-P)1 (Man)3 (EtN)2 (P)2. Phosphatidylethanolamine + G00149 <=> 1,2-Diacyl-sn-glycerol + G13044 (R08107, EC 2.7.-.-). Catalysed by GPI ethanolamine phosphate transferase 2/3 subunit F: SAPIO_CDS10840.
(9) (GlcN)1 (Ino(acyl)-P)1 (Man)3 (EtN)2 (P)2 <=> (GlcN)1 (Ino(acyl)-P)1 (Man)3 (EtN)3 (P)3. Phosphatidylethanolamine + G13044 <=> 1,2-Diacyl-sn-glycerol + G13152 (R12702, EC 2.7.-.-). Catalysed by GPI ethanolamine phosphate transferase 2/3 subunit F: SAPIO_CDS10840; ethanolamine phosphate transferase 2 subunit G: SAPIO_CDS2991.

## De novo purine biosynthesis, PRPP + glutamine => IMP (module M00048, partly present)
(1) 5-Phospho-alpha-D-ribose 1-diphosphate + L-Glutamine <=> 5-Phosphoribosylamine. 5-Phosphoribosylamine + Diphosphate + L-Glutamate <=> L-Glutamine + 5-Phospho-alpha-D-ribose 1-diphosphate + H2O (R01072, EC 2.4.2.14). Catalysed by amidophosphoribosyltransferase: SAPIO_CDS8860.
(2) 5-Phosphoribosylamine <=> 5'-Phosphoribosylglycinamide. Reaction R04144. No gene is listed for this step.
(3) 5'-Phosphoribosylglycinamide <=> 5'-Phosphoribosyl-N-formylglycinamide. 10-Formyltetrahydrofolate + 5'-Phosphoribosylglycinamide <=> Tetrahydrofolate + 5'-Phosphoribosyl-N-formylglycinamide (R04325, EC 2.1.2.2). Catalysed by phosphoribosylglycinamide formyltransferase: SAPIO_CDS4448.
(4) 5'-Phosphoribosyl-N-formylglycinamide <=> 2-(Formamido)-N1-(5'-phosphoribosyl)acetamidine. ATP + 5'-Phosphoribosyl-N-formylglycinamide + L-Glutamine + H2O <=> ADP + Orthophosphate + 2-(Formamido)-N1-(5'-phosphoribosyl)acetamidine + L-Glutamate (R04463, EC 6.3.5.3). Catalysed by phosphoribosylformylglycinamidine synthase: SAPIO_CDS6476.
(5) 2-(Formamido)-N1-(5'-phosphoribosyl)acetamidine <=> Aminoimidazole ribotide. Reaction R04208. No gene is listed for this step.
(6) Aminoimidazole ribotide <=> 5-Carboxyamino-1-(5-phospho-D-ribosyl)imidazole. Reaction R07404. No gene is listed for this step.
(7) 5-Carboxyamino-1-(5-phospho-D-ribosyl)imidazole <=> 1-(5-Phospho-D-ribosyl)-5-amino-4-imidazolecarboxylate. Reaction R07405. No gene is listed for this step.
  Alternative to steps 6-7: Aminoimidazole ribotide <=> 1-(5-Phospho-D-ribosyl)-5-amino-4-imidazolecarboxylate. 1-(5-Phospho-D-ribosyl)-5-amino-4-imidazolecarboxylate <=> Aminoimidazole ribotide + CO2 (R04209, EC 4.1.1.21). Catalysed by phosphoribosylaminoimidazole carboxylase: SAPIO_CDS5738.
(8) 1-(5-Phospho-D-ribosyl)-5-amino-4-imidazolecarboxylate <=> 1-(5'-Phosphoribosyl)-5-amino-4-(N-succinocarboxamide)-imidazole. Reaction R04591. No gene is listed for this step.
(9) 1-(5'-Phosphoribosyl)-5-amino-4-(N-succinocarboxamide)-imidazole <=> 1-(5'-Phosphoribosyl)-5-amino-4-imidazolecarboxamide. 1-(5'-Phosphoribosyl)-5-amino-4-(N-succinocarboxamide)-imidazole <=> Fumarate + 1-(5'-Phosphoribosyl)-5-amino-4-imidazolecarboxamide (R04559, EC 4.3.2.2). Catalysed by adenylosuccinate lyase: SAPIO_CDS0998.
(10) 1-(5'-Phosphoribosyl)-5-amino-4-imidazolecarboxamide <=> 1-(5'-Phosphoribosyl)-5-formamido-4-imidazolecarboxamide. 10-Formyltetrahydrofolate + 1-(5'-Phosphoribosyl)-5-amino-4-imidazolecarboxamide <=> Tetrahydrofolate + 1-(5'-Phosphoribosyl)-5-formamido-4-imidazolecarboxamide (R04560, EC 2.1.2.3). Catalysed by phosphoribosylaminoimidazolecarboxamide formyltransferase / IMP cyclohydrolase: SAPIO_CDS3500.
(11) 1-(5'-Phosphoribosyl)-5-formamido-4-imidazolecarboxamide <=> IMP. IMP + H2O <=> 1-(5'-Phosphoribosyl)-5-formamido-4-imidazolecarboxamide (R01127, EC 3.5.4.10). Catalysed by phosphoribosylaminoimidazolecarboxamide formyltransferase / IMP cyclohydrolase: SAPIO_CDS3500.

## Methionine salvage pathway (module M00034, partly present)
(1) L-Methionine <=> S-Adenosyl-L-methionine. Orthophosphate + Diphosphate + S-Adenosyl-L-methionine <=> ATP + L-Methionine + H2O (R00177, EC 2.5.1.6). Catalysed by S-adenosylmethionine synthetase: SAPIO_CDS8976.
(2) S-Adenosyl-L-methionine <=> S-Adenosylmethioninamine. S-Adenosyl-L-methionine + H+ <=> S-Adenosylmethioninamine + CO2 (R00178, EC 4.1.1.50). Catalysed by S-adenosylmethionine decarboxylase: SAPIO_CDS4067.
(3) S-Adenosylmethioninamine <=> 5'-Methylthioadenosine. S-Adenosylmethioninamine + Putrescine <=> 5'-Methylthioadenosine + Spermidine (R01920, EC 2.5.1.16). Catalysed by spermidine synthase: SAPIO_CDS10863.
(4) 5'-Methylthioadenosine <=> 5-Methylthio-D-ribose. Reaction R01401. No gene is listed for this step.
(5) 5-Methylthio-D-ribose <=> S-Methyl-5-thio-D-ribose 1-phosphate. Reaction R04143. No gene is listed for this step.
  Alternative to steps 4-5: 5'-Methylthioadenosine <=> S-Methyl-5-thio-D-ribose 1-phosphate. 5'-Methylthioadenosine + Orthophosphate <=> Adenine + S-Methyl-5-thio-D-ribose 1-phosphate (R01402, EC 2.4.2.28). Catalysed by 5'-methylthioadenosine phosphorylase: SAPIO_CDS9343.
(6) S-Methyl-5-thio-D-ribose 1-phosphate <=> S-Methyl-5-thio-D-ribulose 1-phosphate (R04420, EC 5.3.1.23). Catalysed by methylthioribose-1-phosphate isomerase: SAPIO_CDS0656.
(7) S-Methyl-5-thio-D-ribulose 1-phosphate <=> 2,3-Diketo-5-methylthiopentyl-1-phosphate. S-Methyl-5-thio-D-ribulose 1-phosphate <=> 2,3-Diketo-5-methylthiopentyl-1-phosphate + H2O (R07392, EC 4.2.1.109). Catalysed by methylthioribulose-1-phosphate dehydratase: SAPIO_CDS3179.
(8) 2,3-Diketo-5-methylthiopentyl-1-phosphate <=> 2-Hydroxy-3-keto-5-methylthiopentenyl-1-phosphate. Reaction R07393. No gene is listed for this step.
(9) 2-Hydroxy-3-keto-5-methylthiopentenyl-1-phosphate <=> 1,2-Dihydroxy-5-(methylthio)pent-1-en-3-one. Reaction R07394. No gene is listed for this step.
  Alternative to steps 8-9: 2,3-Diketo-5-methylthiopentyl-1-phosphate <=> 1,2-Dihydroxy-5-(methylthio)pent-1-en-3-one. 2,3-Diketo-5-methylthiopentyl-1-phosphate + H2O <=> 1,2-Dihydroxy-5-(methylthio)pent-1-en-3-one + Orthophosphate (R07395, EC 3.1.3.77). Catalysed by enolase-phosphatase E1: SAPIO_CDS3004.
(10) 1,2-Dihydroxy-5-(methylthio)pent-1-en-3-one <=> 4-Methylthio-2-oxobutanoic acid. Reaction R07364. No gene is listed for this step.
(11) 4-Methylthio-2-oxobutanoic acid => L-Methionine. Reaction R07396 or R12507. No gene is listed for this step.

## Photorespiration (module M00532, partly present)
(1) D-Ribulose 1,5-bisphosphate <=> 2-Phosphoglycolate + 3-Phospho-D-glycerate. Reaction R03140. No gene is listed for this step.
(2) 2-Phosphoglycolate <=> Glycolate. Reaction R01334. No gene is listed for this step.
(3) Glycolate + Oxygen <=> Glyoxylate + Hydrogen peroxide (R00475, EC 1.1.3.15). Catalysed by (S)-2-hydroxy-acid oxidase: SAPIO_CDS2327.
(4) Hydrogen peroxide => Oxygen. 2 Hydrogen peroxide <=> Oxygen + 2 H2O (R00009, EC 1.11.1.6). Catalysed by catalase: SAPIO_CDS2912, SAPIO_CDS4185.
(5) From the product of step 3: Glyoxylate + L-Glutamate <=> 2-Oxoglutarate + Glycine. Glycine + 2-Oxoglutarate <=> Glyoxylate + L-Glutamate (R00372, EC 2.6.1.44). Catalysed by alanine-glyoxylate transaminase / serine-glyoxylate transaminase / serine-pyruvate transaminase: SAPIO_CDS6053.
  Alternative to step 5: Glyoxylate <=> Glycine. L-Alanine + Glyoxylate <=> Pyruvate + Glycine (R00369, EC 2.6.1.44). Catalysed by alanine-glyoxylate transaminase / serine-glyoxylate transaminase / serine-pyruvate transaminase: SAPIO_CDS6053.
(6) Glycine <=> L-Serine. Reaction R00945 (SAPIO_CDS5029, SAPIO_CDS6322, SAPIO_CDS8538), as in step 1 of module M00141.
(7) L-Serine + Glyoxylate <=> Hydroxypyruvate + Glycine (R00588, EC 2.6.1.45). Catalysed by alanine-glyoxylate transaminase / serine-glyoxylate transaminase / serine-pyruvate transaminase: SAPIO_CDS6053.
(8) Hydroxypyruvate <=> D-Glycerate. D-Glycerate + NAD+ <=> Hydroxypyruvate + NADH + H+ (R01388, EC 1.1.1.26). Catalysed by glyoxylate reductase: SAPIO_CDS0055.
(9) D-Glycerate <=> 3-Phospho-D-glycerate. Reaction R01514. No gene is listed for this step.
(10) From the product of step 7: Glycine <=> Ammonia. Glycine + Tetrahydrofolate + NAD+ <=> 5,10-Methylenetetrahydrofolate + Ammonia + CO2 + NADH + H+ (R01221, EC 1.4.1.27). Catalysed by glycine cleavage system P protein (glycine dehydrogenase): SAPIO_CDS10121; dihydrolipoyl dehydrogenase: SAPIO_CDS4534; glycine cleavage system H protein: SAPIO_CDS4050.

## Adenine ribonucleotide degradation, AMP => Urate (module M00958, partly present)
(1) AMP <=> IMP. AMP + H2O <=> IMP + Ammonia (R00181, EC 3.5.4.6). Catalysed by AMP deaminase: SAPIO_CDS6815.
(2) IMP <=> Inosine. IMP + H2O <=> Inosine + Orthophosphate (R01126, EC 3.1.3.99, 3.1.3.-). Catalysed by IMP and pyridine-specific 5'-nucleotidase: SAPIO_CDS5219.
(3) From the substrate of step 1: AMP <=> Adenosine. Reaction R00183. No gene is listed for this step.
(4) Adenosine <=> Inosine. Adenosine + H2O <=> Inosine + Ammonia (R01560, EC 3.5.4.4). Catalysed by adenosine deaminase CECR1: SAPIO_CDS6128, SAPIO_CDS8189.
(5) Inosine <=> Hypoxanthine. Reaction R01863. No gene is listed for this step.
(6) Hypoxanthine <=> Xanthine. Hypoxanthine + NAD+ + H2O <=> Xanthine + NADH + H+ (R01768, EC 1.17.1.4). Catalysed by xanthine dehydrogenase/oxidase: SAPIO_CDS0916. Alternatively: Hypoxanthine + Oxygen + H2O <=> Xanthine + Hydrogen peroxide (R01769, EC 1.17.3.2). Catalysed by xanthine dehydrogenase/oxidase: SAPIO_CDS0916.
(7) Xanthine <=> Urate. Xanthine + NAD+ + H2O <=> Urate + NADH + H+ (R02103, EC 1.17.1.4). Catalysed by xanthine dehydrogenase/oxidase: SAPIO_CDS0916. Alternatively: Xanthine + H2O + Oxygen <=> Urate + Hydrogen peroxide (R02107, EC 1.17.3.2). Catalysed by xanthine dehydrogenase/oxidase: SAPIO_CDS0916.

## NAD biosynthesis, tryptophan => quinolinate => NAD (module M00912, partly present)
(1) L-Tryptophan <=> L-Formylkynurenine. L-Tryptophan + Oxygen <=> L-Formylkynurenine (R00678, EC 1.13.11.52). Catalysed by indoleamine 2,3-dioxygenase: SAPIO_CDS10590, SAPIO_CDS9355.
(2) L-Formylkynurenine <=> L-Kynurenine. L-Formylkynurenine + H2O <=> Formate + L-Kynurenine (R01959, EC 3.5.1.9). Catalysed by kynurenine formamidase: SAPIO_CDS10409.
(3) L-Kynurenine <=> 3-Hydroxy-L-kynurenine. L-Kynurenine + Oxygen + NADPH + H+ <=> 3-Hydroxy-L-kynurenine + NADP+ + H2O (R01960, EC 1.14.13.9). Catalysed by kynurenine 3-monooxygenase: SAPIO_CDS4377.
(4) 3-Hydroxy-L-kynurenine <=> 3-Hydroxyanthranilate. 3-Hydroxy-L-kynurenine + H2O <=> 3-Hydroxyanthranilate + L-Alanine (R02668, EC 3.7.1.3). Catalysed by kynureninase: SAPIO_CDS2111, SAPIO_CDS9354.
(5) 3-Hydroxyanthranilate <=> 2-Amino-3-carboxymuconate semialdehyde. Reaction R02665. No gene is listed for this step.
(6) 2-Amino-3-carboxymuconate semialdehyde <=> Quinolinate. Quinolinate + H2O <=> 2-Amino-3-carboxymuconate semialdehyde (R04293). Non-enzymatic.
(7) Quinolinate <=> Nicotinate D-ribonucleotide. Nicotinate D-ribonucleotide + Diphosphate + CO2 <=> Quinolinate + 5-Phospho-alpha-D-ribose 1-diphosphate (R03348, EC 2.4.2.19). Catalysed by nicotinate-nucleotide pyrophosphorylase (carboxylating): SAPIO_CDS10041.
(8) Nicotinate D-ribonucleotide <=> Deamino-NAD+. ATP + Nicotinate D-ribonucleotide <=> Diphosphate + Deamino-NAD+ (R03005, EC 2.7.7.1, 2.7.7.18). Catalysed by nicotinamide mononucleotide adenylyltransferase: SAPIO_CDS8174.
(9) Deamino-NAD+ <=> NAD+. ATP + Deamino-NAD+ + L-Glutamine + H2O <=> AMP + Diphosphate + NAD+ + L-Glutamate (R00257, EC 6.3.5.1). Catalysed by NAD+ synthase (glutamine-hydrolysing): SAPIO_CDS7409.

## C5 isoprenoid biosynthesis, mevalonate pathway (module M00095, partly present)
(1) Acetyl-CoA <=> Acetoacetyl-CoA. Reaction R00238 (SAPIO_CDS5529, SAPIO_CDS7305, SAPIO_CDS1549, SAPIO_CDS8093), as in step 28 of module M00087.
(2) Acetoacetyl-CoA + Acetyl-CoA <=> (S)-3-Hydroxy-3-methylglutaryl-CoA. (S)-3-Hydroxy-3-methylglutaryl-CoA + CoA <=> Acetyl-CoA + H2O + Acetoacetyl-CoA (R01978, EC 2.3.3.10). Catalysed by hydroxymethylglutaryl-CoA synthase: SAPIO_CDS3372, SAPIO_CDS5452.
(3) (S)-3-Hydroxy-3-methylglutaryl-CoA <=> (R)-Mevalonate. (R)-Mevalonate + CoA + 2 NADP+ <=> (S)-3-Hydroxy-3-methylglutaryl-CoA + 2 NADPH + 2 H+ (R02082, EC 1.1.1.34). Catalysed by hydroxymethylglutaryl-CoA reductase (NADPH): SAPIO_CDS1344.
(4) (R)-Mevalonate <=> (R)-5-Phosphomevalonate. ATP + (R)-Mevalonate <=> ADP + (R)-5-Phosphomevalonate (R02245, EC 2.7.1.36). Catalysed by mevalonate kinase: SAPIO_CDS10492.
(5) (R)-5-Phosphomevalonate <=> (R)-5-Diphosphomevalonate. Reaction R03245. No gene is listed for this step.
(6) (R)-5-Diphosphomevalonate <=> Isopentenyl diphosphate. ATP + (R)-5-Diphosphomevalonate <=> ADP + Orthophosphate + Isopentenyl diphosphate + CO2 (R01121, EC 4.1.1.33). Catalysed by diphosphomevalonate decarboxylase: SAPIO_CDS2794.
(7) Isopentenyl diphosphate <=> Dimethylallyl diphosphate (R01123, EC 5.3.3.2). Catalysed by isopentenyl-diphosphate Delta-isomerase: SAPIO_CDS7218.

## Tryptophan biosynthesis, chorismate => tryptophan (module M00023, partly present)
(1) Chorismate <=> Anthranilate. Chorismate + Ammonia <=> Anthranilate + Pyruvate + H2O (R00985, EC 4.1.3.27). Catalysed by anthranilate synthase component I: SAPIO_CDS1087; anthranilate synthase / indole-3-glycerol phosphate synthase / phosphoribosylanthranilate isomerase: SAPIO_CDS7789. Alternatively: Chorismate + L-Glutamine <=> Anthranilate + Pyruvate + L-Glutamate (R00986, EC 4.1.3.27). Catalysed by anthranilate synthase component I: SAPIO_CDS1087; anthranilate synthase / indole-3-glycerol phosphate synthase / phosphoribosylanthranilate isomerase: SAPIO_CDS7789.
(2) Anthranilate <=> N-(5-Phospho-D-ribosyl)anthranilate. N-(5-Phospho-D-ribosyl)anthranilate + Diphosphate <=> Anthranilate + 5-Phospho-alpha-D-ribose 1-diphosphate (R01073, EC 2.4.2.18). Catalysed by anthranilate phosphoribosyltransferase: SAPIO_CDS3642.
(3) N-(5-Phospho-D-ribosyl)anthranilate <=> 1-(2-Carboxyphenylamino)-1-deoxy-D-ribulose 5-phosphate (R03509, EC 5.3.1.24). Catalysed by anthranilate synthase / indole-3-glycerol phosphate synthase / phosphoribosylanthranilate isomerase: SAPIO_CDS7789.
(4) 1-(2-Carboxyphenylamino)-1-deoxy-D-ribulose 5-phosphate <=> Indoleglycerol phosphate. 1-(2-Carboxyphenylamino)-1-deoxy-D-ribulose 5-phosphate <=> Indoleglycerol phosphate + CO2 + H2O (R03508, EC 4.1.1.48). Catalysed by anthranilate synthase / indole-3-glycerol phosphate synthase / phosphoribosylanthranilate isomerase: SAPIO_CDS7789.
(5) Indoleglycerol phosphate <=> L-Tryptophan. Reaction R02722. No gene is listed for this step.

## Malonate semialdehyde pathway, propanoyl-CoA => acetyl-CoA (module M00013, partly present)
(1) Propanoyl-CoA <=> Propenoyl-CoA. Reaction R04432 or R12356. No gene is listed for this step.
(2) Propenoyl-CoA <=> 3-Hydroxypropionyl-CoA. 3-Hydroxypropionyl-CoA <=> Propenoyl-CoA + H2O (R03045, EC 4.2.1.17, 4.2.1.-). Catalysed by enoyl-CoA hydratase: SAPIO_CDS5755; multifunctional beta-oxidation protein: SAPIO_CDS7200.
(3) 3-Hydroxypropionyl-CoA <=> 3-Hydroxypropanoate. 3-Hydroxypropanoate + CoA <=> 3-Hydroxypropionyl-CoA + H2O (R03158, EC 3.1.2.4). Catalysed by 3-hydroxyisobutyryl-CoA hydrolase: SAPIO_CDS4057.
(4) 3-Hydroxypropanoate <=> 3-Oxopropanoate. 3-Hydroxypropanoate + NAD+ <=> 3-Oxopropanoate + NADH + H+ (R01608, EC 1.1.1.59). Catalysed by 3-hydroxyisobutyrate/3-hydroxypropionate dehydrogenase: SAPIO_CDS7560.
(5) 3-Oxopropanoate <=> Acetyl-CoA. 3-Oxopropanoate + CoA + NAD+ <=> Acetyl-CoA + CO2 + NADH + H+ (R00705, EC 1.2.1.18, 1.2.1.27). Catalysed by malonate-semialdehyde dehydrogenase (acetylating) / methylmalonate-semialdehyde dehydrogenase: SAPIO_CDS2326, SAPIO_CDS3395. Alternatively: 3-Oxopropanoate + CoA + NADP+ <=> Acetyl-CoA + CO2 + NADPH + H+ (R00706, EC 1.2.1.18). Catalysed by malonate-semialdehyde dehydrogenase (acetylating) / methylmalonate-semialdehyde dehydrogenase: SAPIO_CDS2326, SAPIO_CDS3395.

## Heme biosynthesis, plants and bacteria, glutamate => heme (module M00121, partly present)
(1) L-Glutamate <=> L-Glutamyl-tRNA(Glu). tRNA(Glu) + L-Glutamate + ATP <=> L-Glutamyl-tRNA(Glu) + Diphosphate + AMP (R05578, EC 6.1.1.17). Catalysed by glutamyl-tRNA synthetase: SAPIO_CDS9735.
(2) L-Glutamyl-tRNA(Glu) <=> (S)-4-Amino-5-oxopentanoate. Reaction R04109. No gene is listed for this step.
(3) (S)-4-Amino-5-oxopentanoate <=> 5-Aminolevulinate. Reaction R02272. No gene is listed for this step.
(4) 5-Aminolevulinate <=> Porphobilinogen. 2 5-Aminolevulinate <=> Porphobilinogen + 2 H2O (R00036, EC 4.2.1.24). Catalysed by porphobilinogen synthase: SAPIO_CDS10691.
(5) Porphobilinogen <=> Hydroxymethylbilane. Reaction R00084. No gene is listed for this step.
(6) Hydroxymethylbilane <=> Uroporphyrinogen III. Reaction R03165. No gene is listed for this step.
(7) Uroporphyrinogen III <=> Coproporphyrinogen III. Uroporphyrinogen III <=> Coproporphyrinogen III + 4 CO2 (R03197, EC 4.1.1.37). Catalysed by uroporphyrinogen decarboxylase: SAPIO_CDS3173.
